One subsystem of AGORA2 Streptococcus agalactiae FSL F2 343, a genome-scale metabolic model of Streptococcus agalactiae FSL F2 343, version 2.01: 3 reactions and 5 genes.

reaction | equation | compartment | EC | gene rule | PMID
geranial:NAD+ oxidoreductase | Water + Nicotinamide adenine dinucleotide + trans-Citral <-> Geranic acid + 2 proton + Nicotinamide adenine dinucleotide - reduced | cytosol | - | WP_000542446.1 or SAG0042_RS112875 | -
3-hydroxy-5-methylhex-4-enoyl-CoA:NAD+ oxidoreductase | 3-Hydroxy-5-methylhex-4-enoyl-CoA + Nicotinamide adenine dinucleotide <-> 5-Methyl-3-oxo-4-hexenoyl-CoA + proton + Nicotinamide adenine dinucleotide - reduced | cytosol | - | SAG0042_RS113615 | -
3-hydroxy-3-(4-methylpent-3-en-1-yl)glutaryl-CoA acetate-lyase | 3-Hydroxy-3-(4-methylpent-3-en-1-yl)glutaryl-CoA <-> 7-Methyl-3-oxo-6-octenoyl-CoA + Acetate | cytosol | - | SAG0042_RS116430 or WP_000654093.1 | -

Genes: WP_000542446.1, SAG0042_RS112875, SAG0042_RS113615, SAG0042_RS116430, WP_000654093.1

Subsystem: Geraniol degradation